Pathway: Degradation of aromatic compounds - Bacillus stercoris
KEGG pathway bstr01220
Organism: Bacillus stercoris (Prokaryotes > Bacteria > Bacilli > Bacillus)
Projected from a reference pathway through KEGG orthologs, so not all of it need apply to this organism.
Class: Pathway map

Microorganisms are known to be capable of degrading diverse chemical substances including man-made chemicals in the environment that are mostly aromatic compounds. This diagram illustrates combination patterns of reaction modules for biodegradation of aromatic compounds, consisting of three main types of ring dihydroxylation modules, followed by meta- or ortho-cleavage modules, together with an optional preprocessing module for converting methyl group to carboxyl group on the aromatic ring.

Reactions:
- Catechol => 2-Hydroxymuconate semialdehyde. Catechol + Oxygen <=> 2-Hydroxymuconate semialdehyde (R00816, EC 1.13.11.2). Catalysed by catechol 2,3-dioxygenase: catE (QI003_04475).
- 2-Hydroxymuconate <=> gamma-Oxalocrotonate (R03966, EC 5.3.2.6). Catalysed by 4-oxalocrotonate tautomerase: hmtB (QI003_22275).
- 4-Methylcatechol => 2-Hydroxy-5-methyl-cis,cis-muconic semialdehyde. 4-Methylcatechol + Oxygen <=> 2-Hydroxy-5-methyl-cis,cis-muconic semialdehyde (R05295, EC 1.13.11.2). Catalysed by catechol 2,3-dioxygenase: catE.
- 2-Hydroxy-5-methyl-cis,cis-muconate <=> 2-Oxo-5-methyl-cis-muconate (R05389, EC 5.3.2.6). Catalysed by 4-oxalocrotonate tautomerase: hmtB.
- 2-Carboxy-2,5-dihydro-5-oxofuran-2-acetate => 2-Oxo-2,3-dihydrofuran-5-acetate. 2-Carboxy-2,5-dihydro-5-oxofuran-2-acetate <=> 2-Oxo-2,3-dihydrofuran-5-acetate + CO2 (R03470, EC 4.1.1.44). Catalysed by 4-carboxymuconolactone decarboxylase: QI003_22745.
- 2,3-Dihydroxytoluene => 2-Hydroxy-6-keto-2,4-heptadienoate. 2,3-Dihydroxytoluene + Oxygen <=> 2-Hydroxy-6-keto-2,4-heptadienoate (R04089, EC 1.13.11.2). Catalysed by catechol 2,3-dioxygenase: catE.
- Phenol => 4-Hydroxybenzoate. 4-Hydroxybenzoate <=> Phenol + CO2 (R01238, EC 4.1.1.61). Catalysed by vanillate/4-hydroxybenzoate decarboxylase subunit C: bsdC (QI003_02070); flavin prenyltransferase: ubiX (QI003_02065); vanillate/4-hydroxybenzoate decarboxylase subunit D: bsdD (QI003_02075).
- 4-Hydroxyphenylacetate => 3,4-Dihydroxyphenylacetate. 4-Hydroxyphenylacetate + Oxygen + NADH + H+ <=> 3,4-Dihydroxyphenylacetate + NAD+ + H2O (R02698, EC 1.14.14.9). Catalysed by 4-hydroxyphenylacetate 3-monooxygenase: hpaB (QI003_10090), hpaB (QI003_13520).
- 3-Vinylcatechol => 2-Hydroxy-6-oxoocta-2,4,7-trienoate. 3-Vinylcatechol + Oxygen <=> 2-Hydroxy-6-oxoocta-2,4,7-trienoate (R05404, EC 1.13.11.2). Catalysed by catechol 2,3-dioxygenase: catE.
- 1-Hydroxymethylnaphthalene => 1-Naphthaldehyde. 1-Hydroxymethylnaphthalene + NAD+ <=> 1-Naphthaldehyde + NADH + H+ (R06917, EC 1.1.1.1). Catalysed by S-(hydroxymethyl)glutathione dehydrogenase / alcohol dehydrogenase: adhB (QI003_16650).
- (2-Naphthyl)methanol => 2-Naphthaldehyde. (2-Naphthyl)methanol + NAD+ <=> 2-Naphthaldehyde + NADH + H+ (R06927, EC 1.1.1.1). Catalysed by S-(hydroxymethyl)glutathione dehydrogenase / alcohol dehydrogenase: adhB.
